Transport, Outer Membrane Porin in an organism or community that the file does not name
Subsystem of AA6 (Toepfer-Lab/C7-maize-syncom), a genome-scale metabolic model of an organism or community that the file does not name. It holds 108 reactions and 5 genes.
The model file names no subsystems; reactions are grouped by the subsystem or pathway that their identifiers have in BiGG, VMH, KEGG or MetaCyc, so a group may be only a fragment of its pathway.

1. 3 hydroxyphenylacetic acid transport via diffusion extracellular to periplasm (3hoxpactex)
   3 Hydroxyphenylacetic acid [extracellular space] <-> 3 Hydroxyphenylacetic acid [periplasm]

2. N-Acetyl-D-glucosamine transport via diffusion (extracellular to periplasm) (ACGAtex)
   N-Acetyl-D-glucosamine [extracellular space] <-> N-Acetyl-D-glucosamine [periplasm]

3. Cisaconitat transport via diffusion extracellular to periplasm (ACONCtex)
   Cis-Aconitate [extracellular space] <-> Cis-Aconitate [periplasm]

4. Acetate transport via diffusion (extracellular to periplasm) (ACtex)
   Acetate [extracellular space] <-> Acetate [periplasm]
   Genes: WP_079216106.1 or WP_420809790.1

5. Adenine transport via diffusion (extracellular to periplasm) (ADEtex)
   Adenine [extracellular space] <-> Adenine [periplasm]

6. AEP transport via diffusion extracellular to periplasm (AEPtex)
   2-Aminoethylphosphonate [extracellular space] <-> 2-Aminoethylphosphonate [periplasm]

7. Agmatine transport via diffusion (extracellular to periplasm) (AGMtex)
   Agmatine [extracellular space] <-> Agmatine [periplasm]

8. Alpha-ketoglutarate transport via diffusion (extracellular to periplasm) (AKGtex)
   2-Oxoglutarate [extracellular space] <-> 2-Oxoglutarate [periplasm]

9. L-alanine transport via diffusion (extracellular to periplasm) (ALAtex)
   L-Alanine [extracellular space] <-> L-Alanine [periplasm]

10. Allantoin transport via diffusion (extracellular to periplasm) (ALLTNtex)
   Allantoin [extracellular space] <-> Allantoin [periplasm]

11. L-asparagine transport via diffusion (extracellular to periplasm) (ASNtex)
   L-Asparagine [extracellular space] <-> L-Asparagine [periplasm]

12. Arsenite transport via diffusion (extracellular to periplasm) (ASO3tex)
   Arsenite [extracellular space] <-> Arsenite [periplasm]

13. Butanesulfonate transport via diffusion (extracellular to periplasm) (BUTSO3tex)
   Butanesulfonate [extracellular space] <-> Butanesulfonate [periplasm]
   Genes: WP_079216106.1 or WP_420809790.1

14. Butyrate transport via diffusion (extracellular to periplasm) (BUTtex)
   Butyrate (n-C4:0) [extracellular space] <-> Butyrate (n-C4:0) [periplasm]
   Genes: WP_079216106.1 or WP_420809790.1

15. Calcium (Ca+2) transport via diffusion (extracellular to periplasm) (CA2tex), EC 3.6.3.8
   Calcium [extracellular space] <-> Calcium [periplasm]
   Genes: WP_079216106.1 or WP_420809790.1

16. Cadmium (Cd+2) transport via diffusion (extracellular to periplasm) (CD2tex)
   Cadmium [extracellular space] <-> Cadmium [periplasm]
   Genes: WP_079216106.1 or WP_420809790.1

17. Citrate transport via diffusion (extracellular to periplasm) (CITtex)
   Citrate [extracellular space] <-> Citrate [periplasm]

18. Chloride (Cl-1) transport via diffusion (extracellular to periplasm) (CLtex)
   Chloride [extracellular space] <-> Chloride [periplasm]
   Genes: WP_079216106.1 or WP_420809790.1

19. Chloramphenicol transport via diffusion (extracellular to periplasm) (CMtex)
   Chloramphenicol [extracellular space] <-> Chloramphenicol [periplasm]

20. CO2 transport via diffusion (extracellular to periplasm) (CO2tex)
   CO2 [extracellular space] <-> CO2 [periplasm]
   Genes: WP_079216106.1 or WP_420809790.1 (can also be spontaneous)

21. Cobalt (Co+2) transport via diffusion (extracellular to periplasm) (COBALT2tex)
   Co2+ [extracellular space] <-> Co2+ [periplasm]
   Genes: WP_079216106.1 or WP_420809790.1

22. L-carnitine transport via diffusion (extracellular to periplasm) (CRNtex)
   L-Carnitine [extracellular space] <-> L-Carnitine [periplasm]

23. Copper (Cu+2) transport via diffusion (extracellular to periplasm) (CU2tex)
   Copper [extracellular space] <-> Copper [periplasm]
   Genes: WP_079216106.1 or WP_420809790.1

24. 1,5-Diaminopentane transport via diffusion (extracellular to periplasm) (DAPtex)
   1,5-Diaminopentane [extracellular space] <-> 1,5-Diaminopentane [periplasm]

25. D-arabinose transport via diffusion (extracellular to periplasm) (DARBtex)
   D Arabinose [extracellular space] <-> D Arabinose [periplasm]

26. Decanoate transport via diffusion (extracellular to periplasm) (DCAtex)
   Decanoate (n-C10:0) [extracellular space] <-> Decanoate (n-C10:0) [periplasm]

27. Dihydroxyacetone transport via diffusion (extracellular to periplasm) (DHAtex)
   Dihydroxyacetone [extracellular space] <-> Dihydroxyacetone [periplasm]

28. Doxorubicin transport via diffusion (extracellular to periplasm) (DOXRBCNtex)
   Doxorubicin [extracellular space] <-> Doxorubicin [periplasm]

29. D-lactate transport via diffusion (extracellular to periplasm) (D_LACtex)
   D-Lactate [extracellular space] <-> D-Lactate [periplasm]

30. Ethanesulfonate transport via diffusion (extracellular to periplasm) (ETHSO3tex)
   Ethanesulfonate [extracellular space] <-> Ethanesulfonate [periplasm]
   Genes: WP_079216106.1 or WP_420809790.1

31. Ethanol transport via diffusion (extracellular to periplasm) (ETOHtex)
   Ethanol [extracellular space] <-> Ethanol [periplasm]
   Genes: WP_079216106.1 or WP_420809790.1

32. Iron (II) transport via diffusion (extracellular to periplasm) (FE2tex)
   Fe2+ [extracellular space] <-> Fe2+ [periplasm]
   Genes: WP_079216106.1 or WP_079218086.1 or WP_420809790.1

33. Iron (III) transport via diffusion (extracellular to periplasm) (FE3tex)
   Iron (Fe3+) [extracellular space] <-> Iron (Fe3+) [periplasm]
   Genes: WP_079216106.1 or WP_420809790.1

34. Formamide transport via diffusion extracellular to periplasm (FOAMtex)
   Formamide [extracellular space] <-> Formamide [periplasm]

35. Formate transport via diffusion (extracellular to periplasm) (FORtex)
   Formate [extracellular space] <-> Formate [periplasm]
   Genes: WP_079216106.1 or WP_420809790.1

36. Fusidic acid transport via diffusion (extracellular to periplasm) (FUSAtex)
   Fusidic acid [extracellular space] <-> Fusidic acid [periplasm]

37. Glycero-3-phosphocholine transport via diffusion (extracellular to periplasm) (G3PCtex)
   Sn-Glycero-3-phosphocholine [extracellular space] <-> Sn-Glycero-3-phosphocholine [periplasm]

38. Glycero-3-phospho-1-inositol transport via diffusion (extracellular to periplasm) (G3PItex)
   Sn-Glycero-3-phospho-1-inositol [extracellular space] <-> Sn-Glycero-3-phospho-1-inositol [periplasm]

39. Glycerophosphserine transport via diffusion (extracellular to periplasm) (G3PStex)
   Glycerophosphoserine [extracellular space] <-> Glycerophosphoserine [periplasm]

40. Beta D-galactose transport via diffusion (extracellular to periplasm) (GALBDtex)
   Beta D-Galactose [extracellular space] <-> Beta D-Galactose [periplasm]

41. D-galactarte transport via diffusion (extracellular to periplasm) (GALCTtex)
   D-Galactarate [extracellular space] <-> D-Galactarate [periplasm]

42. D-galacturonate transport via diffusion (extracellular to periplasm) (GALURtex)
   D-Galacturonate [extracellular space] <-> D-Galacturonate [periplasm]
   Genes: WP_079216106.1 or WP_420809790.1

43. D-glucarate transport via diffusion (extracellular to periplasm) (GLCRtex)
   D-Glucarate [extracellular space] <-> D-Glucarate [periplasm]

44. D-glucuronat transport via diffusion (extracellular to periplasm) (GLCURtex)
   D-Glucuronate [extracellular space] <-> D-Glucuronate [periplasm]
   Genes: WP_079216106.1 or WP_420809790.1

45. L-glutamine transport via diffusion (extracellular to periplasm) (GLNtex)
   L-Glutamine [extracellular space] <-> L-Glutamine [periplasm]

46. Glycine betaine transport via diffusion (extracellular to periplasm) (GLYBtex)
   Glycine betaine [extracellular space] <-> Glycine betaine [periplasm]

47. Glycerol-2-phosphate transport via diffusion (extracellular to periplasm) (GLYC2Ptex)
   Glycerol 2-phosphate [extracellular space] <-> Glycerol 2-phosphate [periplasm]

48. D-glycerate transport via diffusion (extracellular to periplasm) (GLYCAtex)
   (R)-Glycerate [extracellular space] <-> (R)-Glycerate [periplasm]

49. Glycolate transport via diffusion (extracellular to periplasm) (GLYCLTtex)
   Glycolate [extracellular space] <-> Glycolate [periplasm]

50. Glycerol transport via diffusion (extracellular to periplasm) (GLYCtex)
   Glycerol [extracellular space] <-> Glycerol [periplasm]
   Genes: WP_079216106.1 or WP_420809790.1

51. Guanosine transport via diffusion (extracellular to periplasm) (GSNtex)
   Guanosine [extracellular space] <-> Guanosine [periplasm]

52. H2O transport via diffusion (extracellular to periplasm) (H2Otex)
   H2O [extracellular space] <-> H2O [periplasm]
   Genes: WP_079216106.1 or WP_079217881.1 or WP_079218476.1 or WP_420809790.1 (can also be spontaneous)

53. Hydrogen transport via diffusion (extracellular to periplasm) (H2tex)
   Hydrogen [extracellular space] <-> Hydrogen [periplasm]
   Genes: WP_079216106.1 or WP_420809790.1

54. L-histidine transport via diffusion (extracellular to periplasm) (HIStex)
   L-Histidine [extracellular space] <-> L-Histidine [periplasm]

55. L-homoserine transport via diffusion (extracellular to periplasm) (HOMtex)
   L-Homoserine [extracellular space] <-> L-Homoserine [periplasm]

56. Hexanoate transport via diffusion (extracellular to periplasm) (HXAtex)
   Hexanoate (n-C6:0) [extracellular space] <-> Hexanoate (n-C6:0) [periplasm]

57. Hypoxanthine transport via diffusion (extracellular to periplasm) (HYXNtex)
   Hypoxanthine [extracellular space] <-> Hypoxanthine [periplasm]
   Genes: WP_079216106.1 or WP_420809790.1

58. Proton transport via diffusion (extracellular to periplasm) (Htex)
   H+ [extracellular space] <-> H+ [periplasm]
   Genes: WP_079216106.1 or WP_420809790.1

59. Citrate transport via diffusion extracellular to periplasm (ICITtex)
   Isocitrate [extracellular space] <-> Isocitrate [periplasm]

60. L-isoleucine transport via diffusion (extracellular to periplasm) (ILEtex)
   L-Isoleucine [extracellular space] <-> L-Isoleucine [periplasm]
   Genes: WP_079216106.1 or WP_420809790.1

61. Indole transport via diffusion (extracellular to periplasm) (INDOLEtex)
   Indole [extracellular space] <-> Indole [periplasm]

62. Isethionate transport via diffusion (extracellular to periplasm) (ISETACtex)
   Isethionic acid [extracellular space] <-> Isethionic acid [periplasm]
   Genes: WP_079216106.1 or WP_420809790.1

63. Potassium transport via diffusion (extracellular to periplasm) (Ktex)
   Potassium [extracellular space] <-> Potassium [periplasm]
   Genes: WP_079216106.1 or WP_420809790.1

64. L-alanyl-L-glutamate transport via diffusion (extracellular to periplasm) (LALALGLUtex)
   L-alanine-L-glutamate [extracellular space] <-> L-alanine-L-glutamate [periplasm]

65. Lactose transport via diffusion (extracellular to periplasm) (LCTStex)
   Lactose [extracellular space] <-> Lactose [periplasm]

66. L-leucine transport via diffusion (extracellular to periplasm) (LEUtex)
   L-Leucine [extracellular space] <-> L-Leucine [periplasm]
   Genes: WP_079216106.1 or WP_420809790.1

67. L-lysine transport via diffusion (extracellular to periplasm) (LYStex)
   L-Lysine [extracellular space] <-> L-Lysine [periplasm]
   Genes: WP_079216106.1 or WP_420809790.1

68. L-lactate transport via diffusion (extracellular to periplasm) (L_LACtex)
   L-Lactate [extracellular space] <-> L-Lactate [periplasm]

69. D-Malate transport via diffusion (extracellular to periplasm) (MALDtex)
   D-Malate [extracellular space] <-> D-Malate [periplasm]

70. Melibiose transport via diffusion (extracellular to periplasm) (MELIBtex)
   Melibiose [extracellular space] <-> Melibiose [periplasm]

71. Methanol transport via diffusion (extracellular to periplasm) (MEOHtex)
   Methanol [extracellular space] <-> Methanol [periplasm]
   Genes: WP_079216106.1 or WP_420809790.1 (can also be spontaneous)

72. D-methionine transport via diffusion (extracellular to periplasm) (METDtex)
   D-Methionine [extracellular space] <-> D-Methionine [periplasm]

73. Magnesium (Mg+2) transport via diffusion (extracellular to periplasm) (MG2tex)
   Magnesium [extracellular space] <-> Magnesium [periplasm]
   Genes: WP_079216106.1 or WP_420809790.1

74. Manganese (Mn+2) transport via diffusion (extracellular to periplasm) (MNtex)
   Manganese [extracellular space] <-> Manganese [periplasm]
   Genes: WP_079216106.1 or WP_420809790.1

75. Molybdate transport via diffusion (extracellular to periplasm) (MOBDtex)
   Molybdate [extracellular space] <-> Molybdate [periplasm]
   Genes: WP_079216106.1 or WP_420809790.1

76. Methanesulfonate transport via diffusion (extracellular to periplasm) (MSO3tex)
   Methanesulfonate [extracellular space] <-> Methanesulfonate [periplasm]
   Genes: WP_079216106.1 or WP_420809790.1

77. Nicotinic acid transport via diffusion (extracellular to periplasm) (NACtex)
   Nicotinate [extracellular space] <-> Nicotinate [periplasm]

78. Sodium transport via diffusion (extracellular to periplasm) (NAtex)
   Sodium [extracellular space] <-> Sodium [periplasm]
   Genes: WP_079216106.1 or WP_420809790.1

79. Ammonia transport via diffusion (extracellular to periplasm) (NH4tex)
   Ammonium [extracellular space] <-> Ammonium [periplasm]
   Genes: WP_079216106.1 or WP_420809790.1 (can also be spontaneous)

80. Nickel transport via diffusion (extracellular to periplasm) (NI2tex)
   Nickel [extracellular space] <-> Nickel [periplasm]
   Genes: WP_079216106.1 or WP_420809790.1

81. Nitrite transport via diffusion (extracellular to periplasm) (NO2tex)
   Nitrite [extracellular space] <-> Nitrite [periplasm]
   Genes: WP_079216106.1 or WP_420809790.1

82. Nitrate transport via diffusion (extracellular to periplasm) (NO3tex)
   Nitrate [extracellular space] <-> Nitrate [periplasm]
   Genes: WP_079216106.1 or WP_420809790.1

83. Oxygen transport via diffusion (extracellular to periplasm) (O2tex)
   O2 [extracellular space] <-> O2 [periplasm]
   Genes: none (spontaneous)

84. Oxaloacetate transport via diffusion extracellular to periplasm (OAAtex), EC 5.3.2.2
   Oxaloacetate [extracellular space] <-> Oxaloacetate [periplasm]

85. Octanoate transport via diffusion (extracellular to periplasm) (OCTAtex)
   Octanoate (n-C8:0) [extracellular space] <-> Octanoate (n-C8:0) [periplasm]

86. Ornithine transport via diffusion (extracellular to periplasm) (ORNtex)
   Ornithine [extracellular space] <-> Ornithine [periplasm]

87. Orotate transport via diffusion (extracellular to periplasm) (OROTtex)
   Orotate [extracellular space] <-> Orotate [periplasm]

88. Phosphate transport via diffusion (extracellular to periplasm) (PItex)
   Phosphate [extracellular space] <-> Phosphate [periplasm]
   Genes: WP_079216106.1 or WP_420809790.1

89. Propanal transport via diffusion (extracellular to periplasm) (PPALtex)
   Propanal [extracellular space] <-> Propanal [periplasm]

90. Propionate transport via diffusion (PPAtex)
   Propionate (n-C3:0) [extracellular space] <-> Propionate (n-C3:0) [periplasm]
   Genes: WP_079216106.1 or WP_420809790.1

91. L-Prolinylglycine transport via diffusion (extracellular to periplasm) (PROGLYtex)
   L-Prolinylglycine [extracellular space] <-> L-Prolinylglycine [periplasm]

92. L-proline transport via diffusion (extracellular to periplasm) (PROtex)
   L-Proline [extracellular space] <-> L-Proline [periplasm]

93. Putrescine transport via diffusion (extracellular to periplasm) (PTRCtex)
   Putrescine [extracellular space] <-> Putrescine [periplasm]

94. Pyruvate transport via diffusion (extracellular to periplasm) (PYRtex)
   Pyruvate [extracellular space] <-> Pyruvate [periplasm]
   Genes: WP_079216106.1 or WP_420809790.1

95. Ribose transport via diffusion (extracellular to periplasm) (RIBtex)
   D-Ribose [extracellular space] <-> D-Ribose [periplasm]

96. Selenate transport via diffusion (extracellular to periplasm) (SELtex)
   Selenate [extracellular space] <-> Selenate [periplasm]

97. Shikimate transport via diffusion (extracellular to periplasm) (SKMtex)
   Shikimate [extracellular space] <-> Shikimate [periplasm]

98. Sulfite transport via diffusion (extracellular to periplasm) (SO3tex)
   Sulfite [extracellular space] <-> Sulfite [periplasm]
   Genes: WP_079216106.1 or WP_420809790.1

99. Sulfate transport via diffusion (extracellular to periplasm) (SO4tex)
   Sulfate [extracellular space] <-> Sulfate [periplasm]
   Genes: WP_079216106.1 or WP_420809790.1

100. Spermidine transport via diffusion (extracellular to periplasm) (SPMDtex)
   Spermidine [extracellular space] <-> Spermidine [periplasm]

101. Succinate transport via diffusion (extracellular to periplasm) (SUCCtex)
   Succinate [extracellular space] <-> Succinate [periplasm]

102. Sulfoaceate transport via diffusion (extracellular to periplasm) (SULFACtex)
   Sulfoacetate [extracellular space] <-> Sulfoacetate [periplasm]
   Genes: WP_079216106.1 or WP_420809790.1

103. Taurine transport via diffusion (extracellular to periplasm) (TAURtex)
   Taurine [extracellular space] <-> Taurine [periplasm]
   Genes: WP_079216106.1 or WP_420809790.1

104. Thiosulfate transport via diffusion (extracellular to periplasm) (TSULtex)
   Thiosulfate [extracellular space] <-> Thiosulfate [periplasm]
   Genes: WP_079216106.1 or WP_420809790.1

105. Tetracycline transport via diffusion (extracellular to periplasm) (TTRCYCtex)
   Tetracycline [extracellular space] <-> Tetracycline [periplasm]

106. Uric acid transport (URATEtex)
   Urate [extracellular space] <-> Urate [periplasm]

107. L-valine transport via diffusion (extracellular to periplasm) (VALtex)
   L-Valine [extracellular space] <-> L-Valine [periplasm]
   Genes: WP_079216106.1 or WP_420809790.1

108. Zinc (Zn+2) transport via diffusion (extracellular to periplasm) (Zn2tex)
   Zinc [extracellular space] <-> Zinc [periplasm]
   Genes: WP_079216106.1 or WP_420809790.1